One subsystem of Paenibacillus_graminis_C4D1M (opencobra/cobratoolbox), a genome-scale metabolic model of Paenibacillus graminis: 3 reactions and 6 genes.

1. carboxylic acid dissociation
   Water + carbon dioxide ⇌ proton + Bicarbonate  (cytosol)
   Genes: g.1267.peg.909 or g.1267.peg.6502 or g.1267.peg.324 or g.1267.peg.3325

2. inorganic triphosphatase, EC 3.6.1.25
   Water + triphosphate(5-) → proton + hydrogenphosphate + Diphosphate  (cytosol)

3. Peroxidase (multiple substrates), EC 1.11.1.21, 1.11.1.6, 1.11.1.7
   Hydrogen peroxide + methanol → 2 Water + formaldehyde  (cytosol)
   Genes: g.1267.peg.752 or g.1267.peg.2685

Genes: g.1267.peg.909, g.1267.peg.6502, g.1267.peg.324, g.1267.peg.3325, g.1267.peg.752, g.1267.peg.2685

Subsystem: Miscellaneous